A KEGG organism pathway
Organism: Turicibacter sp. KK003 (Prokaryotes > Bacteria > other Bacillota > Turicibacter)
Genes are placed on KEGG's reference pathway by orthology. The organism may not use every step.
Only part of this genome's gene assignments is listed here.

Reactions
Ammonia => L-Glutamine. ATP + L-Glutamate + Ammonia <=> ADP + Orthophosphate + L-Glutamine (R00253, EC 6.3.1.2). Catalysed by glutamine synthetase: glnA (VXM77_01330).
L-Glutamine => Carbamoyl phosphate. 2 ATP + L-Glutamine + HCO3- + H2O <=> 2 ADP + Orthophosphate + L-Glutamate + Carbamoyl phosphate (R00575, EC 6.3.5.5). Catalysed by carbamoyl-phosphate synthase large subunit: carB (VXM77_01295); carbamoyl-phosphate synthase small subunit: VXM77_01290.
L-Glutamine => Ammonia. L-Glutamine + H2O <=> L-Glutamate + Ammonia (R00256, EC 6.3.5.5). Catalysed by carbamoyl-phosphate synthase large subunit: carB; carbamoyl-phosphate synthase small subunit: VXM77_01290.

This pathway is Arginine biosynthesis - Turicibacter sp. KK003.
KEGG pathway tuk00220
Class: Metabolism > Amino acid metabolism
